One subsystem of Path2Models BMID000000141584, a genome-scale metabolic model of Bacillus thuringiensis subsp. finitimus (strain YBT-020): 2 reactions and 1 gene.
The model assigns no subsystems; reactions are grouped by the KEGG pathway of their KEGG reaction, so a group may be only a fragment of its pathway. Arrows are two-way because the pipeline did not curate directions.

1. Glutathione: 15-HPETE oxidoreductase, EC 1.11.1.9
   15(S)-HPETE(1-) + 2 glutathione ⇌ glutathione disulfide(2-) + H2O + 15(S)-HETE(1-)  (intracellular)
   Genes: YBT020_10965

2. Glutathione: 5-HPETE oxidoreductase, EC 1.11.1.9
   2 glutathione + 5(S)-HPTE ⇌ glutathione disulfide(2-) + H2O + 5-hydroxy-6E,8Z,11Z,14Z-icosatetraenoate  (intracellular)
   Genes: YBT020_10965

Subsystem: Arachidonic acid metabolism